Pathway: Metabolic pathways - Escherichia coli O157:H7 Sakai (EHEC) (part 5 of 9)
KEGG pathway ecs01100
Organism: Escherichia coli O157:H7 Sakai (EHEC) (Prokaryotes > Bacteria > Enterobacteria > Escherichia)
Genes are placed on KEGG's reference pathway by orthology. The organism may not use every step.

[Lipoic acid biosynthesis, plants and bacteria, octanoyl-ACP => dihydrolipoyl-E2/H (module M00881, complete in this genome)]
4. [Glycine cleavage system H]-N6-octanoyl-L-lysine <=> Dihydrolipoylprotein. [Glycine cleavage system H]-N6-octanoyl-L-lysine + [Fe-S] cluster scaffold protein carrying a [4Fe-4S]2+ cluster + 2 S-Adenosyl-L-methionine + 2 Reduced [2Fe-2S] ferredoxin + 8 H+ <=> Dihydrolipoylprotein + [Fe-S] cluster scaffold protein + 2 Hydrogen sulfide + 4 Fe2+ + 2 L-Methionine + 2 5'-Deoxyadenosine + 2 Oxidized [2Fe-2S] ferredoxin (R12424, EC 2.8.1.8). Catalysed by lipoyl synthase: lipA.

[Guanine ribonucleotide degradation, GMP => Urate (module M00959, complete in this genome)]
1. GMP <=> Guanosine. GMP + H2O <=> Guanosine + Orthophosphate (R01227, EC 3.1.3.5, 3.1.3.-). Catalysed by 5'-nucleotidase: umpH; 5'/3'-nucleotidase: umpG; 5'-nucleotidase / UDP-sugar diphosphatase: ushA; GMP/IMP 5'-nucleotidase: yrfG.
2. Guanosine <=> Guanine. Guanosine + Orthophosphate <=> Guanine + alpha-D-Ribose 1-phosphate (R02147, EC 2.4.2.1). Catalysed by purine-nucleoside phosphorylase: deoD; purine-nucleoside/S-methyl-5'-thioadenosine phosphorylase / adenosine deaminase: yfiH; purine/pyrimidine-nucleoside phosphorylase: yaiE.
3. Guanine <=> Xanthine. Guanine + H2O <=> Xanthine + Ammonia (R01676, EC 3.5.4.3). Catalysed by guanine deaminase: guaD (ECs_3756).
4. Xanthine <=> Urate. Reaction R02103 (xdhA, paoC, paoB, xdhB, xdhC, yagT), as in step 7 of module M00958.

[Thiamine salvage pathway, HMP/HET => TMP (module M00899, complete in this genome)]
1. 5-(2-Hydroxyethyl)-4-methylthiazole <=> 4-Methyl-5-(2-phosphooxyethyl)thiazole. ATP + 5-(2-Hydroxyethyl)-4-methylthiazole <=> ADP + 4-Methyl-5-(2-phosphooxyethyl)thiazole (R04448, EC 2.7.1.50). Catalysed by hydroxyethylthiazole kinase: thiM (ECs_2907).
2. New starting compound: 4-Amino-5-hydroxymethyl-2-methylpyrimidine <=> 4-Amino-2-methyl-5-(phosphooxymethyl)pyrimidine. ATP + 4-Amino-5-hydroxymethyl-2-methylpyrimidine <=> ADP + 4-Amino-2-methyl-5-(phosphooxymethyl)pyrimidine (R03471, EC 2.7.1.49). Catalysed by hydroxymethylpyrimidine/phosphomethylpyrimidine kinase: thiD.
3. 4-Amino-2-methyl-5-(phosphooxymethyl)pyrimidine <=> 4-Amino-5-hydroxymethyl-2-methylpyrimidine diphosphate. Reaction R04509 (thiD), as in step 7 of module M00127.
4. 4-Amino-5-hydroxymethyl-2-methylpyrimidine diphosphate + 4-Methyl-5-(2-phosphooxyethyl)thiazole <=> Thiamin monophosphate. 4-Amino-5-hydroxymethyl-2-methylpyrimidine diphosphate + 4-Methyl-5-(2-phosphooxyethyl)thiazole <=> Diphosphate + Thiamin monophosphate (R03223, EC 2.5.1.3). Catalysed by thiamine-phosphate pyrophosphorylase: thiE.

[dTDP-D-Fuc4NAc biosynthesis, Glc-1P => dTDP-D-Fuc4NAc (module M01025, complete in this genome)]
1. D-Glucose 1-phosphate <=> dTDP-glucose. dTTP + D-Glucose 1-phosphate <=> Diphosphate + dTDP-glucose (R02328, EC 2.7.7.24). Catalysed by glucose-1-phosphate thymidylyltransferase: rffH (ECs_4722).
2. dTDP-glucose <=> dTDP-4-oxo-6-deoxy-D-glucose. dTDP-glucose <=> dTDP-4-oxo-6-deoxy-D-glucose + H2O (R06513, EC 4.2.1.46). Catalysed by dTDP-glucose 4,6-dehydratase: rfbB (ECs_4721).
3. dTDP-4-oxo-6-deoxy-D-glucose <=> dTDP-4-amino-4,6-dideoxy-D-galactose. dTDP-4-amino-4,6-dideoxy-D-galactose + 2-Oxoglutarate <=> dTDP-4-oxo-6-deoxy-D-glucose + L-Glutamate (R04438, EC 2.6.1.59). Catalysed by dTDP-4-amino-4,6-dideoxygalactose transaminase: wecE (ECs_4724).
4. dTDP-4-amino-4,6-dideoxy-D-galactose <=> dTDP-4-acetamido-4,6-dideoxy-alpha-D-galactose. Acetyl-CoA + dTDP-4-amino-4,6-dideoxy-D-galactose <=> CoA + dTDP-4-acetamido-4,6-dideoxy-alpha-D-galactose (R10142, EC 2.3.1.210). Catalysed by dTDP-4-amino-4,6-dideoxy-D-galactose acyltransferase: wecD (ECs_4723).

[Serine biosynthesis, glycerate-3P => serine (module M00020, complete in this genome)]
1. 3-Phospho-D-glycerate <=> 3-Phosphonooxypyruvate. 3-Phospho-D-glycerate + NAD+ <=> 3-Phosphonooxypyruvate + NADH + H+ (R01513, EC 1.1.1.95). Catalysed by D-3-phosphoglycerate dehydrogenase / 2-oxoglutarate reductase: serA (ECs_3784).
2. 3-Phosphonooxypyruvate <=> O-Phospho-L-serine. O-Phospho-L-serine + 2-Oxoglutarate <=> 3-Phosphonooxypyruvate + L-Glutamate (R04173, EC 2.6.1.52). Catalysed by phosphoserine aminotransferase: serC.
3. O-Phospho-L-serine <=> L-Serine. O-Phospho-L-serine + H2O <=> L-Serine + Orthophosphate (R00582, EC 3.1.3.3). Catalysed by phosphoserine phosphatase: serB (ECs_5346).

[Phenylalanine biosynthesis, chorismate => phenylpyruvate => phenylalanine (module M00024, complete in this genome)]
1. Chorismate <=> Prephenate (R01715, EC 5.4.99.5). Catalysed by chorismate mutase / prephenate dehydratase: pheA (ECs_3462); chorismate mutase / prephenate dehydrogenase: tyrA (ECs_3463).
2. Prephenate <=> Phenylpyruvate. Prephenate <=> Phenylpyruvate + H2O + CO2 (R01373, EC 4.2.1.51). Catalysed by chorismate mutase / prephenate dehydratase: pheA.
3. Phenylpyruvate <=> L-Phenylalanine. L-Phenylalanine + 2-Oxoglutarate <=> Phenylpyruvate + L-Glutamate (R00694, EC 2.6.1.1, 2.6.1.57, 2.6.1.9). Catalysed by aspartate aminotransferase: aspC (ECs_1011); histidinol-phosphate aminotransferase: hisC; aromatic-amino-acid transaminase: tyrB (ECs_5036).

[Tyrosine biosynthesis, chorismate => HPP => tyrosine (module M00025, complete in this genome)]
1. Chorismate <=> Prephenate. Reaction R01715 (pheA, tyrA), as in step 1 of module M00024.
2. Prephenate <=> 3-(4-Hydroxyphenyl)pyruvate. Prephenate + NAD+ <=> 3-(4-Hydroxyphenyl)pyruvate + CO2 + NADH + H+ (R01728, EC 1.3.1.12). Catalysed by chorismate mutase / prephenate dehydrogenase: tyrA.
3. 3-(4-Hydroxyphenyl)pyruvate <=> L-Tyrosine. L-Tyrosine + 2-Oxoglutarate <=> 3-(4-Hydroxyphenyl)pyruvate + L-Glutamate (R00734, EC 2.6.1.1, 2.6.1.57, 2.6.1.9). Catalysed by aspartate aminotransferase: aspC; histidinol-phosphate aminotransferase: hisC; aromatic-amino-acid transaminase: tyrB.

[Proline biosynthesis, glutamate => proline (module M00015, complete in this genome)]
1. L-Glutamate <=> L-Glutamyl 5-phosphate. ATP + L-Glutamate <=> ADP + L-Glutamyl 5-phosphate (R00239, EC 2.7.2.11). Catalysed by glutamate 5-kinase: proB (ECs_0269).
2. L-Glutamyl 5-phosphate <=> L-Glutamate 5-semialdehyde. L-Glutamate 5-semialdehyde + Orthophosphate + NADP+ <=> L-Glutamyl 5-phosphate + NADPH + H+ (R03313, EC 1.2.1.41). Catalysed by glutamate-5-semialdehyde dehydrogenase: proA (ECs_0270).
3. L-Glutamate 5-semialdehyde <=> (S)-1-Pyrroline-5-carboxylate. L-Glutamate 5-semialdehyde <=> (S)-1-Pyrroline-5-carboxylate + H2O (R03314). Non-enzymatic.
4. (S)-1-Pyrroline-5-carboxylate <=> L-Proline. L-Proline + NADP+ <=> (S)-1-Pyrroline-5-carboxylate + NADPH + H+ (R01251, EC 1.5.1.2). Catalysed by pyrroline-5-carboxylate reductase: proC (ECs_0436).

[Betaine biosynthesis, choline => betaine (module M00555, complete in this genome)]
1. Choline <=> Betaine aldehyde. Choline + Acceptor <=> Betaine aldehyde + Reduced acceptor (R01025, EC 1.1.99.1). Catalysed by choline dehydrogenase: betA (ECs_0357).
2. Betaine aldehyde <=> Betaine. Betaine aldehyde + NAD+ + H2O <=> Betaine + NADH + 2 H+ (R02565, EC 1.2.1.8). Catalysed by betaine-aldehyde dehydrogenase: betB (ECs_0358). Alternatively: Betaine aldehyde + NADP+ + H2O <=> Betaine + NADPH + 2 H+ (R02566, EC 1.2.1.8). Catalysed by betaine-aldehyde dehydrogenase: betB.

[Phosphatidylethanolamine (PE) biosynthesis, PA => PS => PE (module M00093, complete in this genome)]
1. Phosphatidate <=> CDP-diacylglycerol. CTP + Phosphatidate <=> Diphosphate + CDP-diacylglycerol (R01799, EC 2.7.7.41). Catalysed by phosphatidate cytidylyltransferase: cdsA (ECs_0177), ynbB (ECs_2011).
2. CDP-diacylglycerol <=> Phosphatidylserine. CDP-diacylglycerol + L-Serine <=> CMP + Phosphatidylserine (R01800, EC 2.7.8.8). Catalysed by CDP-diacylglycerol---serine O-phosphatidyltransferase: pssA (ECs_3452).
3. Phosphatidylserine <=> Phosphatidylethanolamine. Phosphatidylserine <=> Phosphatidylethanolamine + CO2 (R02055, EC 4.1.1.65). Catalysed by phosphatidylserine decarboxylase: psd (ECs_5139).

[Arginine biosynthesis, ornithine => arginine (module M00844, complete in this genome)]
1. Carbamoyl phosphate + L-Ornithine <=> L-Citrulline. Carbamoyl phosphate + L-Ornithine <=> Orthophosphate + L-Citrulline (R01398, EC 2.1.3.3). Catalysed by ornithine carbamoyltransferase: argI (ECs_5231).
2. L-Citrulline + L-Aspartate <=> N-(L-Arginino)succinate. ATP + L-Citrulline + L-Aspartate <=> AMP + Diphosphate + N-(L-Arginino)succinate (R01954, EC 6.3.4.5). Catalysed by argininosuccinate synthase: argG (ECs_4052).
3. N-(L-Arginino)succinate <=> L-Arginine + Fumarate. N-(L-Arginino)succinate <=> Fumarate + L-Arginine (R01086, EC 4.3.2.1). Catalysed by argininosuccinate lyase: argH (ECs_4889).

[Sulfoquinovose degradation, sulfoglycolytic Embden-Meyerhof pathway, beta-sulfoquinovose => (S)-DHPS (module M01049, complete in this genome)]
1. 6-Sulfo-beta-D-quinovose <=> 6-Deoxy-6-sulfo-D-fructose (R10765, EC 5.3.1.31). Catalysed by sulfoquinovose isomerase: yihS (ECs_4803).
2. 6-Deoxy-6-sulfo-D-fructose <=> 6-Deoxy-6-sulfo-D-fructose 1-phosphate. ATP + 6-Deoxy-6-sulfo-D-fructose <=> ADP + 6-Deoxy-6-sulfo-D-fructose 1-phosphate (R10970, EC 2.7.1.184). Catalysed by sulfofructose kinase: yihV (ECs_4806).
3. 6-Deoxy-6-sulfo-D-fructose 1-phosphate <=> (2S)-3-Sulfolactaldehyde. 6-Deoxy-6-sulfo-D-fructose 1-phosphate <=> Glycerone phosphate + (2S)-3-Sulfolactaldehyde (R10760, EC 4.1.2.57). Catalysed by sulfofructosephosphate aldolase: yihT (ECs_4804).
4. (2S)-3-Sulfolactaldehyde <=> (2S)-2,3-Dihydroxypropane-1-sulfonate. (2S)-2,3-Dihydroxypropane-1-sulfonate + NAD+ <=> (2S)-3-Sulfolactaldehyde + NADH + H+ (R10719, EC 1.1.1.373). Catalysed by 4-hydroxybutyrate dehydrogenase / sulfolactaldehyde 3-reductase: yihU (ECs_4805).

[Cysteine biosynthesis, serine => cysteine (module M00021, complete in this genome)]
1. L-Serine <=> O-Acetyl-L-serine. L-Serine + Acetyl-CoA <=> O-Acetyl-L-serine + CoA (R00586, EC 2.3.1.30). Catalysed by serine O-acetyltransferase: cysE (ECs_4485).
2. O-Acetyl-L-serine + Hydrogen sulfide <=> L-Cysteine. O-Acetyl-L-serine + Hydrogen sulfide <=> L-Cysteine + Acetate (R00897, EC 2.5.1.47). Catalysed by cysteine synthase: cysK (ECs_3286).

[C10-C20 isoprenoid biosynthesis, bacteria (module M00364, complete in this genome)]
1. Dimethylallyl diphosphate + Isopentenyl diphosphate <=> Geranyl diphosphate. Dimethylallyl diphosphate + Isopentenyl diphosphate <=> Diphosphate + Geranyl diphosphate (R01658, EC 2.5.1.1). Catalysed by farnesyl diphosphate synthase: ispA (ECs_0475).
2. Geranyl diphosphate + Isopentenyl diphosphate <=> trans,trans-Farnesyl diphosphate. Geranyl diphosphate + Isopentenyl diphosphate <=> Diphosphate + trans,trans-Farnesyl diphosphate (R02003, EC 2.5.1.10). Catalysed by farnesyl diphosphate synthase: ispA.
3. trans,trans-Farnesyl diphosphate + Isopentenyl diphosphate <=> Geranylgeranyl diphosphate. Reaction R02061. No gene is listed for this step.

[Glutathione biosynthesis, glutamate => glutathione (module M00118, complete in this genome)]
1. L-Glutamate <=> gamma-L-Glutamyl-L-cysteine. ATP + L-Glutamate + L-Cysteine <=> ADP + Orthophosphate + gamma-L-Glutamyl-L-cysteine (R00894, EC 6.3.2.2). Catalysed by glutamate---cysteine ligase: gshA (ECs_3550); glutamate---cysteine ligase / carboxylate-amine ligase: ybdK (ECs_0619).
2. gamma-L-Glutamyl-L-cysteine <=> Glutathione. ATP + gamma-L-Glutamyl-L-cysteine + Glycine <=> ADP + Orthophosphate + Glutathione (R00497, EC 6.3.2.3). Catalysed by glutathione synthase: gshB (ECs_3823).

[Phosphate acetyltransferase-acetate kinase pathway, acetyl-CoA => acetate (module M00579, complete in this genome)]
1. Acetyl-CoA <=> Acetyl phosphate. Acetyl-CoA + Orthophosphate <=> CoA + Acetyl phosphate (R00230, EC 2.3.1.8). Catalysed by phosphotransacetylase: eutD (ECs_3320); phosphate acetyltransferase: pta (ECs_3181).
2. Acetyl phosphate <=> Acetate. ATP + Acetate <=> ADP + Acetyl phosphate (R00315, EC 2.7.2.1). Catalysed by acetate kinase: ackA (ECs_3180).

[Glycogen degradation, glycogen => glucose-6P (module M00855, complete in this genome)]
1. Starch <=> D-Glucose 1-phosphate. Starch + Orthophosphate <=> Amylose + D-Glucose 1-phosphate (R02111, EC 2.4.1.1). Catalysed by glycogen phosphorylase: glgP (ECs_4259), glgP (ECs_4273); 4-alpha-glucanotransferase: malQ (ECs_4258); glycogen debranching enzyme: glgX (ECs_4276).
2. D-Glucose 1-phosphate <=> D-Glucose 6-phosphate (R08639, EC 5.4.2.2). Catalysed by phosphoglucomutase: pgm (ECs_0719).

[Proline degradation, proline => glutamate (module M00970, complete in this genome)]
1. L-Proline <=> (S)-1-Pyrroline-5-carboxylate. L-Proline + Quinone <=> (S)-1-Pyrroline-5-carboxylate + Hydroquinone (R01253, EC 1.5.5.2). Catalysed by RHH-type transcriptional regulator, proline utilization regulon repressor / proline dehydrogenase / delta 1-pyrroline-5-carboxylate dehydrogenase: putA (ECs_1260).
2. (S)-1-Pyrroline-5-carboxylate <=> L-Glutamate 5-semialdehyde. L-Glutamate 5-semialdehyde <=> (S)-1-Pyrroline-5-carboxylate + H2O (R03314). Non-enzymatic.
3. L-Glutamate 5-semialdehyde <=> L-Glutamate. L-Glutamate 5-semialdehyde + NADP+ + H2O <=> L-Glutamate + NADPH + H+ (R13148, EC 1.2.1.88). Catalysed by RHH-type transcriptional regulator, proline utilization regulon repressor / proline dehydrogenase / delta 1-pyrroline-5-carboxylate dehydrogenase: putA.

[UDP-ManNAcA biosynthesis, UDP-GlcNAc => UDP-ManNAcA (module M01014, complete in this genome)]
1. UDP-N-acetyl-alpha-D-glucosamine <=> UDP-N-acetyl-D-mannosamine (R00420, EC 5.1.3.14). Catalysed by UDP-N-acetylglucosamine 2-epimerase (non-hydrolysing): wecB (ECs_4719).
2. UDP-N-acetyl-D-mannosamine <=> UDP-N-acetyl-D-mannosaminouronate. UDP-N-acetyl-D-mannosamine + 2 NAD+ + H2O <=> UDP-N-acetyl-D-mannosaminouronate + 2 NADH + 2 H+ (R03317, EC 1.1.1.336). Catalysed by UDP-N-acetyl-D-mannosaminuronic acid dehydrogenase: wecC (ECs_4720).

[Reductive pentose phosphate cycle (Calvin cycle) (module M00165, partly present)]
1. CO2 + D-Ribulose 1,5-bisphosphate <=> 3-Phospho-D-glycerate. Reaction R00024. No gene is listed for this step.
2. 3-Phospho-D-glycerate <=> 3-Phospho-D-glyceroyl phosphate. Reaction R01512 (pgk), as in step 7 of module M00001.
3. 3-Phospho-D-glyceroyl phosphate <=> D-Glyceraldehyde 3-phosphate. Reaction R01061 (gapC, gapA), as in step 6 of module M00001.
4. D-Glyceraldehyde 3-phosphate <=> Glycerone phosphate. Reaction R01015 (tpiA), as in step 5 of module M00001.
5. D-Glyceraldehyde 3-phosphate + Glycerone phosphate <=> D-Fructose 1,6-bisphosphate. Reaction R01068 (fbaA, ECs_5069, fbaB), as in step 4 of module M00001.
6. D-Fructose 1,6-bisphosphate <=> D-Fructose 6-phosphate. Reaction R00762 (yggF, glpX, fbp), as in step 8 of module M00003.
7. D-Fructose 6-phosphate + D-Glyceraldehyde 3-phosphate <=> D-Erythrose 4-phosphate + D-Xylulose 5-phosphate. Reaction R01067 (tktB, tktB_2), as in step 8 of module M00004.
8. D-Erythrose 4-phosphate + Glycerone phosphate <=> Sedoheptulose 1,7-bisphosphate. Sedoheptulose 1,7-bisphosphate <=> Glycerone phosphate + D-Erythrose 4-phosphate (R01829, EC 4.1.2.13). Catalysed by fructose-bisphosphate aldolase, class II: fbaA, ECs_5069; fructose-bisphosphate aldolase, class I: fbaB.
9. From the product of step 7: D-Erythrose 4-phosphate + D-Fructose 6-phosphate <=> Sedoheptulose 7-phosphate + D-Glyceraldehyde 3-phosphate. Reaction R08575 (talB, talA), as in step 7 of module M00004.
10. From the product of step 8: Sedoheptulose 1,7-bisphosphate <=> Sedoheptulose 7-phosphate. Reaction R01845. No gene is listed for this step.
11. Sedoheptulose 7-phosphate + D-Glyceraldehyde 3-phosphate <=> D-Ribose 5-phosphate + D-Xylulose 5-phosphate. Reaction R01641 (tktB, tktB_2), as in step 6 of module M00004.
12. D-Ribose 5-phosphate <=> D-Ribulose 5-phosphate. Reaction R01056 (rpiA), as in step 5 of module M00004.
13. From the product of step 11: D-Xylulose 5-phosphate <=> D-Ribulose 5-phosphate. Reaction R01529 (rpe), as in step 4 of module M00004.
14. D-Ribulose 5-phosphate <=> D-Ribulose 1,5-bisphosphate. ATP + D-Ribulose 5-phosphate <=> ADP + D-Ribulose 1,5-bisphosphate (R01523, EC 2.7.1.19). Catalysed by phosphoribulokinase: prkB (ECs_4206).

[Reductive citrate cycle (Arnon-Buchanan cycle) (module M00173, partly present)]
1. Acetyl-CoA <=> Pyruvate. Reaction R01196 (pfo), as in the alternative to steps 1-3 of module M00307. Alternatively: Reaction R10866 (pfo), as in the alternative to steps 1-3 of module M00307.
2. Pyruvate <=> Phosphoenolpyruvate. ATP + Pyruvate + H2O <=> AMP + Phosphoenolpyruvate + Orthophosphate (R00199, EC 2.7.9.2). Catalysed by pyruvate, water dikinase: ppsA (ECs_2409).
3. Phosphoenolpyruvate <=> Oxaloacetate. Orthophosphate + Oxaloacetate <=> H2O + Phosphoenolpyruvate + CO2 (R00345, EC 4.1.1.31). Catalysed by phosphoenolpyruvate carboxylase: ppc (ECs_4885).
4. Oxaloacetate <=> (S)-Malate. Reaction R00342 (mdh), as in step 10 of module M00009.
5. (S)-Malate <=> Fumarate. Reaction R01082 (ydhZ, fumA, fumC, yggD), as in step 9 of module M00009.
6. Fumarate <=> Succinate. Reaction R02164 (sdhA, sdhB, sdhC, sdhD, frdA, frdB, frdC, frdD), as in step 8 of module M00009.
7. Succinate <=> Succinyl-CoA. Reaction R00405 (sucD, sucC), as in step 7 of module M00009.
8. Succinyl-CoA <=> 2-Oxoglutarate. Reaction R01197. No gene is listed for this step.
9. 2-Oxoglutarate <=> Isocitrate. Reaction R00267 (icd), as in step 3 of module M00009.
10. Isocitrate <=> cis-Aconitate. Reaction R01900 (acnB, acnA), as in step 2 of module M00009.
11. cis-Aconitate <=> Citrate. Reaction R01325 (acnB, acnA), as in step 2 of module M00009.
12. Citrate <=> (3S)-Citryl-CoA. Reaction R01322. No gene is listed for this step.
13. (3S)-Citryl-CoA <=> Oxaloacetate + Acetyl-CoA. Reaction R00354. No gene is listed for this step.

[Methylaspartate cycle (module M00740, partly present)]
1. Oxaloacetate + Acetyl-CoA <=> Citrate. Reaction R00351 (gltA, prpC), as in step 1 of module M00009.
2. Citrate <=> cis-Aconitate. Reaction R01325 (acnB, acnA), as in step 2 of module M00009.
3. cis-Aconitate <=> Isocitrate. Reaction R01900 (acnB, acnA), as in step 2 of module M00009.
4. Isocitrate <=> Oxalosuccinate. Reaction R01899 (icd), as in step 3 of module M00009.
5. Oxalosuccinate <=> 2-Oxoglutarate. Reaction R00268 (icd), as in step 3 of module M00009.
6. 2-Oxoglutarate <=> L-Glutamate. L-Glutamate + NADP+ + H2O <=> 2-Oxoglutarate + Ammonia + NADPH + H+ (R00248, EC 1.4.1.13, 1.4.1.4). Catalysed by glutamate dehydrogenase (NADP+): gdhA (ECs_2467); glutamate synthase (NADPH) large chain: gltB (ECs_4091); glutamate synthase (NADPH) small chain: gltD (ECs_4092).
7. L-Glutamate <=> L-threo-3-Methylaspartate. L-threo-3-Methylaspartate <=> L-Glutamate (R00262, EC 5.4.99.1). Catalysed by methylaspartate mutase sigma subunit: ECs_0764; methylaspartate mutase epsilon subunit: ECs_0762.
8. L-threo-3-Methylaspartate <=> Mesaconate. L-threo-3-Methylaspartate <=> Mesaconate + Ammonia (R03696, EC 4.3.1.2). Catalysed by methylaspartate ammonia-lyase: ECs_0761.
9. Mesaconate <=> 2-Methylfumaryl-CoA. Reaction R10904. No gene is listed for this step.
10. 2-Methylfumaryl-CoA <=> L-erythro-3-Methylmalyl-CoA. Reaction R05076. No gene is listed for this step.
11. L-erythro-3-Methylmalyl-CoA <=> Glyoxylate. Reaction R00934. No gene is listed for this step.
12. Glyoxylate + Acetyl-CoA <=> L-Malyl-CoA. Reaction R00473. No gene is listed for this step.
13. L-Malyl-CoA <=> (S)-Malate. Reaction R10612. No gene is listed for this step.
14. (S)-Malate <=> Oxaloacetate. Reaction R00342 (mdh), as in step 10 of module M00009.

[Cobalamin biosynthesis, cobyrinate a,c-diamide => cobalamin (module M00122, partly present)]
1. Cob(II)yrinate a,c diamide <=> Adenosyl cobyrinate a,c diamide. 2 ATP + 2 Cob(II)yrinate a,c diamide + [Reduced NADPH---hemoprotein reductase] <=> 2 Triphosphate + 2 Adenosyl cobyrinate a,c diamide + [Oxidized NADPH---hemoprotein reductase] (R12184, EC 2.5.1.17). Catalysed by cob(I)alamin adenosyltransferase: ECs_0756, btuR (ECs_1842).
2. Adenosyl cobyrinate a,c diamide <=> Adenosyl cobyrinate hexaamide. Reaction R05225. No gene is listed for this step.
3. Adenosyl cobyrinate hexaamide <=> Adenosyl cobinamide. Reaction R07302. No gene is listed for this step.
4. Adenosyl cobinamide <=> Adenosyl cobinamide phosphate. Adenosyl cobinamide + ATP <=> Adenosyl cobinamide phosphate + ADP (R05221, EC 2.7.1.156). Catalysed by adenosylcobinamide kinase / adenosylcobinamide-phosphate guanylyltransferase: cobU (ECs_2788). Alternatively: Adenosyl cobinamide + GTP <=> Adenosyl cobinamide phosphate + GDP (R06558, EC 2.7.1.156). Catalysed by adenosylcobinamide kinase / adenosylcobinamide-phosphate guanylyltransferase: cobU.
5. Adenosyl cobinamide phosphate <=> Adenosine-GDP-cobinamide. Adenosyl cobinamide phosphate + GTP <=> Adenosine-GDP-cobinamide + Diphosphate (R05222, EC 2.7.7.62). Catalysed by adenosylcobinamide kinase / adenosylcobinamide-phosphate guanylyltransferase: cobU.
6. New starting compound: Dimethylbenzimidazole <=> N1-(5-Phospho-alpha-D-ribosyl)-5,6-dimethylbenzimidazole. Nicotinate D-ribonucleotide + Dimethylbenzimidazole <=> Nicotinate + N1-(5-Phospho-alpha-D-ribosyl)-5,6-dimethylbenzimidazole + H+ (R04148, EC 2.4.2.21). Catalysed by nicotinate-nucleotide--dimethylbenzimidazole phosphoribosyltransferase: cobT (ECs_2786).
7. N1-(5-Phospho-alpha-D-ribosyl)-5,6-dimethylbenzimidazole <=> alpha-Ribazole. N1-(5-Phospho-alpha-D-ribosyl)-5,6-dimethylbenzimidazole + H2O <=> alpha-Ribazole + Orthophosphate (R04594, EC 3.1.3.73). Catalysed by alpha-ribazole phosphatase: cobC (ECs_0676).
8. Adenosine-GDP-cobinamide + alpha-Ribazole <=> Cobamide coenzyme. Cobamide coenzyme + GMP <=> Adenosine-GDP-cobinamide + alpha-Ribazole (R05223, EC 2.7.8.26). Catalysed by adenosylcobinamide-GDP ribazoletransferase: cobS (ECs_2787).

[Pyrimidine degradation, uracil => beta-alanine, thymine => 3-aminoisobutanoate (module M00046, partly present)]
1. Uracil <=> 5,6-Dihydrouracil. 5,6-Dihydrouracil + NAD+ <=> Uracil + NADH + H+ (R00977, EC 1.3.1.1). Catalysed by dihydropyrimidine dehydrogenase (NAD+) subunit PreT: preT (ECs_3038); dihydropyrimidine dehydrogenase (NAD+) subunit PreA: preA (ECs_3039).
2. 5,6-Dihydrouracil <=> 3-Ureidopropionate. 5,6-Dihydrouracil + H2O <=> 3-Ureidopropionate (R02269, EC 3.5.2.2). Catalysed by dihydropyrimidinase: hyuA (ECs_3746).
3. 3-Ureidopropionate <=> beta-Alanine. Reaction R00905. No gene is listed for this step.
4. New starting compound: Thymine <=> (R)-5,6-Dihydrothymine. (R)-5,6-Dihydrothymine + NAD+ <=> Thymine + NADH + H+ (R11026, EC 1.3.1.1). Catalysed by dihydropyrimidine dehydrogenase (NAD+) subunit PreT: preT; dihydropyrimidine dehydrogenase (NAD+) subunit PreA: preA.
5. (R)-5,6-Dihydrothymine <=> (R)-3-Ureidoisobutyrate. (R)-5,6-Dihydrothymine + H2O <=> (R)-3-Ureidoisobutyrate (R03055, EC 3.5.2.2). Catalysed by dihydropyrimidinase: hyuA.
6. (R)-3-Ureidoisobutyrate <=> (R)-3-Amino-2-methylpropanoate. Reaction R04666. No gene is listed for this step.

[C1-unit interconversion, prokaryotes (module M00140, partly present)]
1. Tetrahydrofolate <=> 5,10-Methylenetetrahydrofolate. 5,10-Methylenetetrahydrofolate + Glycine + H2O <=> Tetrahydrofolate + L-Serine (R00945, EC 2.1.2.1). Catalysed by glycine hydroxymethyltransferase: glyA (ECs_3417).
2. 5,10-Methylenetetrahydrofolate <=> 5,10-Methenyltetrahydrofolate. 5,10-Methylenetetrahydrofolate + NADP+ <=> 5,10-Methenyltetrahydrofolate + NADPH (R01220, EC 1.5.1.5). Catalysed by methylenetetrahydrofolate dehydrogenase (NADP+) / methenyltetrahydrofolate cyclohydrolase: folD (ECs_0591).
3. 5,10-Methenyltetrahydrofolate <=> 10-Formyltetrahydrofolate. 5,10-Methenyltetrahydrofolate + H2O <=> 10-Formyltetrahydrofolate + H+ (R01655, EC 3.5.4.9). Catalysed by methylenetetrahydrofolate dehydrogenase (NADP+) / methenyltetrahydrofolate cyclohydrolase: folD.
4. 10-Formyltetrahydrofolate <=> Tetrahydrofolate. Reaction R00943. No gene is listed for this step.

[Isoleucine biosynthesis, pyruvate => 2-oxobutanoate (module M00535, partly present)]
1. Pyruvate <=> (R)-2-Methylmalate. Reaction R07399. No gene is listed for this step.
2. (R)-2-Methylmalate <=> 2-Methylmaleate. (R)-2-Methylmalate <=> 2-Methylmaleate + H2O (R03896, EC 4.2.1.35). Catalysed by 3-isopropylmalate/(R)-2-methylmalate dehydratase large subunit: leuC; 3-isopropylmalate/(R)-2-methylmalate dehydratase small subunit: leuD.
3. 2-Methylmaleate <=> D-erythro-3-Methylmalate. 2-Methylmaleate + H2O <=> D-erythro-3-Methylmalate (R03898, EC 4.2.1.35). Catalysed by 3-isopropylmalate/(R)-2-methylmalate dehydratase large subunit: leuC; 3-isopropylmalate/(R)-2-methylmalate dehydratase small subunit: leuD.
4. D-erythro-3-Methylmalate <=> 2-Oxobutanoate. 2-Oxobutanoate + CO2 + NADH + H+ <=> D-erythro-3-Methylmalate + NAD+ (R00994, EC 1.1.1.85). Catalysed by 3-isopropylmalate dehydrogenase: leuB.

[Cysteine biosynthesis, methionine => cysteine (module M00609, partly present)]
1. L-Methionine <=> S-Adenosyl-L-methionine. Orthophosphate + Diphosphate + S-Adenosyl-L-methionine <=> ATP + L-Methionine + H2O (R00177, EC 2.5.1.6). Catalysed by S-adenosylmethionine synthetase: metK (ECs_3818).
2. S-Adenosyl-L-methionine <=> S-Adenosyl-L-homocysteine. Reaction R10404. No gene is listed for this step.
3. S-Adenosyl-L-homocysteine <=> S-Ribosyl-L-homocysteine. S-Adenosyl-L-homocysteine + H2O <=> S-Ribosyl-L-homocysteine + Adenine (R00194, EC 3.2.2.9). Catalysed by adenosylhomocysteine nucleosidase: mtn (ECs_0163).
4. S-Ribosyl-L-homocysteine <=> L-Homocysteine. S-Ribosyl-L-homocysteine <=> (S)-4,5-Dihydroxypentane-2,3-dione + L-Homocysteine (R01291, EC 4.4.1.21). Catalysed by S-ribosylhomocysteine lyase: luxS (ECs_3549).
5. L-Homocysteine <=> L-Cystathionine. Reaction R10305. No gene is listed for this step.
6. L-Cystathionine <=> L-Cysteine. Reaction R01001. No gene is listed for this step.

[GDP-DDmanHep biosynthesis, sedoheptulose-7P => GDP-DDmanHep (module M01028, partly present)]
1. Sedoheptulose 7-phosphate <=> D-glycero-alpha-D-manno-Heptose 7-phosphate (R09769, EC 5.3.1.28). Catalysed by D-sedoheptulose 7-phosphate isomerase: gmhA.
2. D-glycero-alpha-D-manno-Heptose 7-phosphate <=> D-glycero-alpha-D-manno-Heptose 1,7-bisphosphate. Reaction R09770. No gene is listed for this step.
3. D-glycero-alpha-D-manno-Heptose 1,7-bisphosphate <=> D-glycero-alpha-D-manno-Heptose 1-phosphate. D-glycero-alpha-D-manno-Heptose 1,7-bisphosphate + H2O <=> D-glycero-alpha-D-manno-Heptose 1-phosphate + Orthophosphate (R09771, EC 3.1.3.83). Catalysed by D-glycero-D-manno-heptose 1,7-bisphosphate phosphatase: gmhB.
4. D-glycero-alpha-D-manno-Heptose 1-phosphate <=> GDP-D-glycero-alpha-D-manno-heptose. Reaction R09772. No gene is listed for this step.

[Further reactions]
  3-Hydroxypropionyl-CoA <=> Propenoyl-CoA. 3-Hydroxypropionyl-CoA <=> Propenoyl-CoA + H2O (R03045, EC 4.2.1.17). Catalysed by 3-hydroxyacyl-CoA dehydrogenase / enoyl-CoA hydratase / 3-hydroxybutyryl-CoA epimerase: fadJ; 3-hydroxyacyl-CoA dehydrogenase / enoyl-CoA hydratase / 3-hydroxybutyryl-CoA epimerase / enoyl-CoA isomerase: fadB.
  Propenoyl-CoA <=> Propanoyl-CoA. Propanoyl-CoA + NADP+ <=> Propenoyl-CoA + NADPH + H+ (R00919, EC 1.3.1.-). Catalysed by acrylyl-CoA reductase (NADPH): acuI (ECs_4125).
  (R)-Methylmalonyl-CoA <=> Succinyl-CoA (R00833, EC 5.4.99.2). Catalysed by methylmalonyl-CoA mutase: scpA (ECs_3787).
  2-Hydroxymuconate <=> gamma-Oxalocrotonate (R03966, EC 5.3.2.6). Catalysed by 4-oxalocrotonate tautomerase: pptA (ECs_2064).
  2-Hydroxy-5-methyl-cis,cis-muconate <=> 2-Oxo-5-methyl-cis-muconate (R05389, EC 5.3.2.6). Catalysed by 4-oxalocrotonate tautomerase: pptA.
  3-Oxo-OPC8-CoA <=> OPC6-CoA. OPC6-CoA + Acetyl-CoA <=> CoA + 3-Oxo-OPC8-CoA (R07891, EC 2.3.1.16). Catalysed by acetyl-CoA acyltransferase: fadI, fadA.
  3-Oxo-OPC6-CoA <=> OPC4-CoA. OPC4-CoA + Acetyl-CoA <=> CoA + 3-Oxo-OPC6-CoA (R07895, EC 2.3.1.16). Catalysed by acetyl-CoA acyltransferase: fadI, fadA.
  3-Oxo-OPC4-CoA <=> (+)-7-Isojasmonic acid CoA. (+)-7-Isojasmonic acid CoA + Acetyl-CoA <=> CoA + 3-Oxo-OPC4-CoA (R07899, EC 2.3.1.16). Catalysed by acetyl-CoA acyltransferase: fadI, fadA.
  5'-Methylthioadenosine <=> 5-Methylthio-D-ribose. 5'-Methylthioadenosine + H2O <=> Adenine + 5-Methylthio-D-ribose (R01401, EC 3.2.2.9). Catalysed by adenosylhomocysteine nucleosidase: mtn.
  5'-Methylthioadenosine <=> S-Methyl-5-thio-D-ribose 1-phosphate. 5'-Methylthioadenosine + Orthophosphate <=> Adenine + S-Methyl-5-thio-D-ribose 1-phosphate (R01402, EC 2.4.2.28). Catalysed by purine-nucleoside/S-methyl-5'-thioadenosine phosphorylase / adenosine deaminase: yfiH.
  4-Methylthio-2-oxobutanoic acid <=> L-Methionine. 4-Methylthio-2-oxobutanoic acid + L-Glutamate <=> L-Methionine + 2-Oxoglutarate (R07396, EC 2.6.1.57). Catalysed by aromatic-amino-acid transaminase: tyrB.
  trans-Anhydromevalonate 5-phosphate <=> Isopentenyl phosphate. trans-Anhydromevalonate 5-phosphate <=> Isopentenyl phosphate + CO2 (R12895, EC 4.1.1.126). Catalysed by flavin prenyltransferase: ubiX, kpdB.
  L-Lysine <=> D-Lysine (R00460, EC 5.1.1.10). Catalysed by amino-acid racemase: ygeA (ECs_3697).
  2-Oxoadipate <=> (R)-2-Hydroxyglutarate. 2-Oxoadipate + Oxygen <=> (R)-2-Hydroxyglutarate + CO2 (R13011, EC 1.13.11.93). Catalysed by 2-oxoadipate dioxygenase/decarboxylase: ydcJ (ECs_2028).
  (R)-2-Hydroxyglutarate <=> 2-Oxoglutarate (R13036, EC 1.1.-.-). Catalysed by (R)-2-hydroxyglutarate dehydrogenase: ydiJ (ECs_2394).
  Hydroxypyruvate <=> D-Glycerate. D-Glycerate + NAD+ <=> Hydroxypyruvate + NADH + H+ (R01388, EC 1.1.1.81). Catalysed by glyoxylate/hydroxypyruvate/2-ketogluconate reductase: ghrB (ECs_4438); glyoxylate/hydroxypyruvate reductase: ghrA (ECs_1410).
  D-Glycerate <=> 2-Phospho-D-glycerate. D-Glycerate + ATP <=> 2-Phospho-D-glycerate + ADP (R08572, EC 2.7.1.165). Catalysed by glycerate 2-kinase: glxK (ECs_0576), garK (ECs_4002).
  2-Phosphoglycolate <=> Glycolate. 2-Phosphoglycolate + H2O <=> Glycolate + Orthophosphate (R01334, EC 3.1.3.18). Catalysed by phosphoglycolate phosphatase: ECs_4227.
  Hydroxypyruvate <=> D-Glycerate. D-Glycerate + NADP+ <=> Hydroxypyruvate + NADPH + H+ (R01392, EC 1.1.1.79, 1.1.1.81). Catalysed by glyoxylate/hydroxypyruvate/2-ketogluconate reductase: ghrB; glyoxylate/hydroxypyruvate reductase: ghrA.
  Uridine <=> alpha-D-Ribose 1-phosphate. Uridine + Orthophosphate <=> Uracil + alpha-D-Ribose 1-phosphate (R01876, EC 2.4.2.2, 2.4.2.3). Catalysed by uridine phosphorylase: udp (ECs_4761); purine/pyrimidine-nucleoside phosphorylase: yaiE.
  D-Ribulose 1-phosphate <=> Glycerone phosphate. D-Ribulose 1-phosphate <=> Glycerone phosphate + Glycolaldehyde (R12696, EC 4.1.2.17). Catalysed by L-fuculose-phosphate aldolase: fucA (ECs_3660).
  Xylitol <=> D-Xylulose. Xylitol + NAD+ <=> D-Xylulose + NADH + H+ (R01896, EC 1.1.1.14). Catalysed by L-iditol 2-dehydrogenase: ydjJ (ECs_2483).
  D-Xylulose <=> D-Xylulose 5-phosphate. ATP + D-Xylulose <=> ADP + D-Xylulose 5-phosphate (R01639, EC 2.7.1.17). Catalysed by xylulokinase: xylB (ECs_4447).
  5-Carboxy-2-pentenoyl-CoA <=> (3S)-3-Hydroxyadipyl-CoA. 5-Carboxy-2-pentenoyl-CoA + H2O <=> (3S)-3-Hydroxyadipyl-CoA (R06942, EC 4.2.1.17). Catalysed by 3-hydroxyacyl-CoA dehydrogenase / enoyl-CoA hydratase / 3-hydroxybutyryl-CoA epimerase: fadJ; 3-hydroxyacyl-CoA dehydrogenase / enoyl-CoA hydratase / 3-hydroxybutyryl-CoA epimerase / enoyl-CoA isomerase: fadB.
  (3S)-3-Hydroxyadipyl-CoA <=> 3-Oxoadipyl-CoA. (3S)-3-Hydroxyadipyl-CoA + NAD+ <=> 3-Oxoadipyl-CoA + NADH + H+ (R06941, EC 1.1.1.35). Catalysed by 3-hydroxyacyl-CoA dehydrogenase / enoyl-CoA hydratase / 3-hydroxybutyryl-CoA epimerase: fadJ; 3-hydroxyacyl-CoA dehydrogenase / enoyl-CoA hydratase / 3-hydroxybutyryl-CoA epimerase / enoyl-CoA isomerase: fadB.
  3-Oxoadipyl-CoA <=> Succinyl-CoA. Succinyl-CoA + Acetyl-CoA <=> CoA + 3-Oxoadipyl-CoA (R00829, EC 2.3.1.16). Catalysed by acetyl-CoA acyltransferase: fadI, fadA.
  3,4-Dihydroxy-L-phenylalanine <=> 4,5-seco-Dopa. 3,4-Dihydroxy-L-phenylalanine + Oxygen <=> 4,5-seco-Dopa (R08836, EC 1.13.11.-). Catalysed by 4,5-DOPA dioxygenase extradiol: ygiD (ECs_3927).
  Coproporphyrin III <=> Fe-coproporphyrin III. Fe-coproporphyrin III + 2 H+ <=> Coproporphyrin III + Fe2+ (R11329, EC 4.99.1.9). Catalysed by protoporphyrin/coproporphyrin ferrochelatase: hemH.
  L-Leucine <=> 4-Methyl-2-oxopentanoate. L-Leucine + 2-Oxoglutarate <=> 4-Methyl-2-oxopentanoate + L-Glutamate (R01090, EC 2.6.1.42). Catalysed by branched-chain amino acid aminotransferase: ilvE.
